One subsystem of EMBL GEMs Clostridium leptum DSM 753, a genome-scale metabolic model of Clostridium leptum DSM 753: 4 reactions and 4 genes.
The model file names no subsystems; reactions are grouped by the subsystem or pathway that their identifiers have in BiGG, VMH, KEGG or MetaCyc, so a group may be only a fragment of its pathway.

reaction | equation | compartment | EC | gene rule | PMID
Adenylate kinase (Inorganic triphosphate) | AMP + Inorganic triphosphate <-> ADP + Diphosphate | cytosol | 2.7.4.3 | WP_003528804.1 | -
CMP deaminase | CMP + H+ + H2O -> Ammonium + UMP | cytosol | 3.5.4.12 | WP_003532403.1 | -
CTP synthase  NH3 | ATP + Ammonium + UTP -> ADP + CTP + 2 H+ + Phosphate | cytosol | 6.3.4.2 | WP_003528597.1 | -
5-Methylcytosine aminohydrolase | H+ + H2O + 5-Methylcytosine <-> Ammonium + Thymine | cytosol | 3.5.4.1 | WP_003527145.1 | -

Subsystem: Nucleotide Metabolism